Transport in an organism or community that the file does not name (part 7 of 70)
Subsystem of HepG2_ecModel_batch_MEM (SysBioChalmers/EnzymeConstrained_humanModels), a genome-scale metabolic model of an organism or community that the file does not name. It holds 16366 reactions and 2060 genes.
The model file names no subsystems; reactions are grouped by the subsystem or pathway that their identifiers have in BiGG, VMH, KEGG or MetaCyc, so a group may be only a fragment of its pathway.

- 12.8601 prot_O15254 [extracellular] + pmet_HMR_3346 [peroxisome] → H2O2 [peroxisome] + trans,cis-hexadeca-2,7-dienoyl-CoA [peroxisome]. (No1), no gene assigned.
- H2O [peroxisome] + trans,cis-hexadeca-2,7-dienoyl-CoA [peroxisome] + 1.52877e-07 prot_Q08426 [extracellular] → (S)-3-hydroxy-7-hexadecenoyl-CoA [peroxisome]. (No1), encoded by EHHADH.
- 12.8601 prot_O15254 [extracellular] + pmet_HMR_3350 [peroxisome] → H2O2 [peroxisome] + trans,cis-myristo-2,5-dienoyl-CoA [peroxisome]. (No1), no gene assigned.
- H2O [peroxisome] + trans,cis-myristo-2,5-dienoyl-CoA [peroxisome] + 1.52877e-07 prot_Q08426 [extracellular] → cis-(3S)-hydroxytetradec-5-enoyl-CoA [peroxisome]. (No1), encoded by EHHADH.
- 12.8601 prot_O15254 [extracellular] + pmet_HMR_3364 [peroxisome] → H2O2 [peroxisome] + trans,cis-hexadeca-2,9-dienoyl-CoA [peroxisome]. (No1), no gene assigned.
- H2O [peroxisome] + trans,cis-hexadeca-2,9-dienoyl-CoA [peroxisome] + 1.52877e-07 prot_Q08426 [extracellular] → (S)-3-hydroxypalmitoleoyl-CoA [peroxisome]. (No1), encoded by EHHADH.
- 12.8601 prot_O15254 [extracellular] + pmet_HMR_3369 [peroxisome] → H2O2 [peroxisome] + trans,cis-myristo-2,7-dienoyl-CoA [peroxisome]. (No1), no gene assigned.
- H2O [peroxisome] + trans,cis-myristo-2,7-dienoyl-CoA [peroxisome] + 1.52877e-07 prot_Q08426 [extracellular] → cis-(3S)-hydroxytetradec-7-enoyl-CoA [peroxisome]. (No1), encoded by EHHADH.
- 12.8601 prot_O15254 [extracellular] + pmet_HMR_3498 [peroxisome] → H2O2 [peroxisome] + trans-2,3-dehydropristanoyl-CoA [peroxisome]. (No1), no gene assigned.
- H2O [peroxisome] + trans-2,3-dehydropristanoyl-CoA [peroxisome] + 1.52877e-07 prot_Q08426 [extracellular] → 3-hydroxypristanoyl-CoA [peroxisome]. (No1), encoded by EHHADH.
- 12.8601 prot_O15254 [extracellular] + pmet_HMR_3506 [peroxisome] → (4R,8R,12R)-trimethyl-(2E)-tridecenoyl-CoA [peroxisome] + H2O2 [peroxisome]. (No1), no gene assigned.
- (4R,8R,12R)-trimethyl-(2E)-tridecenoyl-CoA [peroxisome] + H2O [peroxisome] + 1.52877e-07 prot_Q08426 [extracellular] → 3(R)-hydroxy-(4R,8R,12R)-trimethyl-tridecanoyl-CoA [peroxisome]. (No1), encoded by EHHADH.
- 12.8601 prot_O15254 [extracellular] + pmet_HMR_3512 [peroxisome] → (2S,6R,10R)-trimethyl-(2E)-hendecenoyl-CoA [peroxisome] + H2O2 [peroxisome]. (No1), no gene assigned.
- (2S,6R,10R)-trimethyl-(2E)-hendecenoyl-CoA [peroxisome] + H2O [peroxisome] + 1.52877e-07 prot_Q08426 [extracellular] → 3(R)-hydroxy-(2S,6R,10)-trimethyl-hendecanoyl-CoA [peroxisome]. (No1), encoded by EHHADH.
- 12.8601 prot_O15254 [extracellular] + pmet_HMR_3301 [peroxisome] → H2O2 [peroxisome] + trans,cis,cis-2,9,12-octadecatrienoyl-CoA [peroxisome]. (No1), no gene assigned.
- H2O [peroxisome] + trans,cis,cis-2,9,12-octadecatrienoyl-CoA [peroxisome] + 1.52877e-07 prot_Q08426 [extracellular] → (3S)-3-hydroxylinoleoyl-CoA [peroxisome]. (No1), encoded by EHHADH.
- 12.8601 prot_O15254 [extracellular] + pmet_HMR_3306 [peroxisome] → H2O2 [peroxisome] + trans,cis,cis-2,7,10-hexadecatrienoyl-CoA [peroxisome]. (No1), no gene assigned.
- H2O [peroxisome] + trans,cis,cis-2,7,10-hexadecatrienoyl-CoA [peroxisome] + 1.52877e-07 prot_Q08426 [extracellular] → (3S)-3-hydroxy-cis,cis-palmito-7,10-dienoyl-CoA [peroxisome]. (No1), encoded by EHHADH.
- 12.8601 prot_O15254 [extracellular] + pmet_HMR_3311 [peroxisome] → H2O2 [peroxisome] + trans-2-cis,cis-5,8-tetradecatrienoyl-CoA [peroxisome]. (No1), no gene assigned.
- H2O [peroxisome] + trans-2-cis,cis-5,8-tetradecatrienoyl-CoA [peroxisome] + 1.52877e-07 prot_Q08426 [extracellular] → 3(S)-hydroxy-(5Z,8Z)-tetradecadienoyl-CoA [peroxisome]. (No1), encoded by EHHADH.
- 12.8601 prot_O15254 [extracellular] + pmet_HMR_3321 [peroxisome] → 2-trans-4-cis-decadienoyl-CoA [peroxisome] + 2 H+ [peroxisome]. (No1), no gene assigned.
- 12.8601 prot_O15254 [extracellular] + pmet_HMR_3356 [peroxisome] → H2O2 [peroxisome] + trans,cis-2,13-eicosadienoyl-CoA [peroxisome]. (No1), no gene assigned.
- H2O [peroxisome] + trans,cis-2,13-eicosadienoyl-CoA [peroxisome] + 1.52877e-07 prot_Q08426 [extracellular] → 3(S)-hydroxy-13-cis-eicosenoyl-CoA [peroxisome]. (No1), encoded by EHHADH.
- 42.0892 prot_pool [peroxisome] → prot_O15264 [extracellular]. draw_prot_O15264, encoded by MAPK13.
- pmet_HMR_9577 [cytosol] + 0.000283447 prot_O15264 [extracellular] → ADP [cytosol] + phosphoprotein [cytosol]. (No183), no gene assigned.
- 52.7434 prot_pool [peroxisome] → prot_O15269 [extracellular]. draw_prot_O15269, encoded by SPTLC1.
- pmet_HMR_0738 [cytosol] + 0.000241546 prot_O15269 [extracellular] → 3-dehydrosphinganine [cytosol] + CO2 [cytosol] + CoA [cytosol]. (No1), no gene assigned.
- 3-dehydrosphinganine [cytosol] + H+ [cytosol] + NADPH [cytosol] + 0.000259605 prot_Q06136 [extracellular] → NADP+ [cytosol] + sphinganine [cytosol]. (No1), encoded by KDSR.
- 62.9236 prot_pool [peroxisome] → prot_O15270 [extracellular]. draw_prot_O15270, encoded by SPTLC2.
- pmet_HMR_0738 [cytosol] + 0.000241546 prot_O15270 [extracellular] → 3-dehydrosphinganine [cytosol] + CO2 [cytosol] + CoA [cytosol]. (No2), no gene assigned.
- 116.924 prot_pool [peroxisome] → prot_O15294 [extracellular]. draw_prot_O15294, encoded by OGT.
- pmet_HMR_0765 [endoplasmic reticulum] + 0.000112007 prot_O15294 [extracellular] → LacCer pool [endoplasmic reticulum] + UDP [endoplasmic reticulum]. (No16), no gene assigned.
- 0.000112007 prot_O15294 [extracellular] + pmet_HMR_0924 [cytosol] → digalactosylceramide [cytosol] + UDP [cytosol]. (No16), no gene assigned.
- 0.000112007 prot_O15294 [extracellular] + pmet_HMR_0925 [Golgi apparatus] → digalactosylceramide [Golgi apparatus] + UDP [Golgi apparatus]. (No16), no gene assigned.
- digalactosylceramide [Golgi apparatus] + PAPS [Golgi apparatus] + 0.000257202 prot_Q99999 [extracellular] → digalactosylceramidesulfate [Golgi apparatus] + PAP [Golgi apparatus]. (No1), encoded by GAL3ST1.
- 0.000112007 prot_O15294 [extracellular] + pmet_HMR_0926 [cytosol] → LacCer pool [cytosol] + UDP [cytosol]. (No16), no gene assigned.
- LacCer pool [cytosol] + UDP-N-acetyl-D-galactosamine [cytosol] + 3.04181e-08 prot_Q00973 [extracellular] → GA2 [cytosol] + UDP [cytosol]. (No1), encoded by B4GALNT1.
- LacCer pool [cytosol] + UDP-N-acetylglucosamine [cytosol] + 0.000298686 prot_Q9BYG0 [extracellular] → lc3Cer [cytosol] + UDP [cytosol]. (No1), encoded by B3GNT5.
- 75.8562 prot_pool [peroxisome] → prot_O15296 [extracellular]. draw_prot_O15296, encoded by ALOX15B.
- pmet_HMR_2440 [cytosol] + 2.12044e-05 prot_O15296 [extracellular] → 13(S)-HPODE [cytosol]. (No2), no gene assigned.
- 66.6747 prot_pool [peroxisome] → prot_O15297 [extracellular]. draw_prot_O15297, encoded by PPM1D.
- pmet_HMR_9578 [cytosol] + 1.63399e-06 prot_O15297 [extracellular] → [protein] [cytosol] + Pi [cytosol]. (No49), no gene assigned.
- 28.0818 prot_pool [peroxisome] → prot_O15305 [extracellular]. draw_prot_O15305, encoded by PMM2.
- pmet_HMR_4385 [cytosol] + 6.31313e-05 prot_O15305 [extracellular] → mannose-1-phosphate [cytosol]. (No3), no gene assigned.
- 25.9141 prot_pool [peroxisome] → prot_O15318 [extracellular]. draw_prot_O15318, encoded by POLR3G.
- pmet_HMR_7161 [cytosol] + 9.27644e-07 prot_O15318 [extracellular] → PPi [cytosol] + RNA [cytosol]. (No16), no gene assigned.
- 9.37428 prot_pool [peroxisome] → prot_O15342 [extracellular]. draw_prot_O15342, encoded by ATP6V0E1.
- pmet_HMR_6916 [mitochondria] + 1.16713e-06 prot_O15342 [extracellular] → ATP [mitochondria] + 4 H+ [mitochondria] + H2O [mitochondria]. (No51), no gene assigned.
- 59.271 prot_pool [peroxisome] → prot_O15355 [extracellular]. draw_prot_O15355, encoded by PPM1G.
- pmet_HMR_9578 [cytosol] + 1.63399e-06 prot_O15355 [extracellular] → [protein] [cytosol] + Pi [cytosol]. (No21), no gene assigned.
- 138.598 prot_pool [peroxisome] → prot_O15357 [extracellular]. draw_prot_O15357, encoded by INPPL1.
- pmet_HMR_6545 [cytosol] + 2.86074e-07 prot_O15357 [extracellular] → 1-phosphatidyl-1D-myo-inositol-3-phosphate [cytosol] + Pi [cytosol]. (No15), no gene assigned.
- 2.86074e-07 prot_O15357 [extracellular] + pmet_HMR_6547 [cytosol] → PI pool [cytosol] + Pi [cytosol]. (No15), no gene assigned.
- 2.86074e-07 prot_O15357 [extracellular] + pmet_HMR_6557 [cytosol] → 1-phosphatidyl-1D-myo-inositol-3,4-bisphosphate [cytosol] + Pi [cytosol]. (No15), no gene assigned.
- 2.86074e-07 prot_O15357 [extracellular] + pmet_HMR_6591 [cytosol] → 1-phosphatidyl-1D-myo-inositol-5-phosphate [cytosol] + Pi [cytosol]. (No15), no gene assigned.
- 44.2874 prot_pool [peroxisome] → prot_O15382 [extracellular]. draw_prot_O15382, encoded by BCAT2.
- 60.9013 prot_pool [peroxisome] → prot_O15460 [extracellular]. draw_prot_O15460, encoded by P4HA2.
- pmet_HMR_4776 [cytosol] + 3.56125e-05 prot_O15460 [extracellular] → CO2 [cytosol] + succinate [cytosol] + trans-4-hydroxy-L-proline [cytosol]. (No1), no gene assigned.
- 3.56125e-05 prot_O15460 [extracellular] + pmet_HMR_4777 [mitochondria] → CO2 [mitochondria] + succinate [mitochondria] + trans-4-hydroxy-L-proline [mitochondria]. (No1), no gene assigned.
- 43.8944 prot_pool [peroxisome] → prot_O15466 [extracellular]. draw_prot_O15466, encoded by ST8SIA5.
- CMP-N-acetylneuraminate [Golgi apparatus] + GD3 [Golgi apparatus] + 0.00047081 prot_O15466 [extracellular] → CMP [Golgi apparatus] + GT3 [Golgi apparatus]. (No1), encoded by ST8SIA5.
- GT3 [Golgi apparatus] + UDP-N-acetyl-D-galactosamine [Golgi apparatus] + 3.04181e-08 prot_Q00973 [extracellular] → GT2 [Golgi apparatus] + UDP [Golgi apparatus]. (No1), encoded by B4GALNT1.
- 0.00047081 prot_O15466 [extracellular] + pmet_HMR_0855 [cytosol] → CMP [cytosol] + GT3 [cytosol]. (No1), no gene assigned.
- GT3 [cytosol] + UDP-N-acetyl-D-galactosamine [cytosol] + 3.04181e-08 prot_Q00973 [extracellular] → GT2 [cytosol] + UDP [cytosol]. (No1), encoded by B4GALNT1.
- 55.1834 prot_pool [peroxisome] → prot_O15488 [extracellular]. draw_prot_O15488, encoded by GYG2.
- pmet_HMR_5395 [cytosol] + 0.121433 prot_O15488 [extracellular] → glycogenin G8 [cytosol] + 8 UDP [cytosol]. (No1), no gene assigned.
- 0.0455373 prot_O15488 [extracellular] + pmet_HMR_5396 [cytosol] → glycogenin G11 [cytosol] + 3 UDP [cytosol]. (No1), no gene assigned.
- glycogenin G11 [cytosol] + 2.77778e-07 prot_Q04446 [extracellular] → glycogenin G4G7 [cytosol]. (No1), encoded by GBE1.
- 22.4173 prot_pool [peroxisome] → prot_O15498 [extracellular]. draw_prot_O15498, encoded by YKT6.
- pmet_HMR_1088 [cytosol] + 9.4162e-06 prot_O15498 [extracellular] → acetyl-CoA [cytosol] + leukotriene E4 [cytosol]. (No12), no gene assigned.
- 9.4162e-06 prot_O15498 [extracellular] + pmet_HMR_1091 [nucleus] → acetyl-CoA [nucleus] + leukotriene E4 [nucleus]. (No12), no gene assigned.
- 7.21501e-06 prot_O15498 [extracellular] + pmet_HMR_1088_REV [cytosol] → CoA [cytosol] + N-acetyl-LTE4 [cytosol]. (reversible) (No12), no gene assigned.
- 7.21501e-06 prot_O15498 [extracellular] + pmet_HMR_1091_REV [nucleus] → CoA [nucleus] + N-acetyl-LTE4 [nucleus]. (reversible) (No12), no gene assigned.
- 44.8712 prot_pool [peroxisome] → prot_O15504 [extracellular]. draw_prot_O15504, encoded by NUPL2.
- pmet_HMR_7796 [cytosol] + 7.01459e-10 prot_O15504 [extracellular] → UTP [nucleus]. (No16), no gene assigned.
- 7.01459e-10 prot_O15504 [extracellular] + pmet_HMR_7796_REV [nucleus] → UTP [cytosol]. (reversible) (No16), no gene assigned.
- 16.3111 prot_pool [peroxisome] → prot_O15514 [extracellular]. draw_prot_O15514, encoded by POLR2D.
- pmet_HMR_7161 [cytosol] + 9.27644e-07 prot_O15514 [extracellular] → PPi [cytosol] + RNA [cytosol]. (No23), no gene assigned.
- 73.153 prot_pool [peroxisome] → prot_O15523 [extracellular]. draw_prot_O15523, encoded by DDX3Y.
- 56.5037 prot_pool [peroxisome] → prot_O15528 [extracellular]. draw_prot_O15528, encoded by CYP27B1.
- calcidiol [mitochondria] + H+ [mitochondria] + NADPH [mitochondria] + O2 [mitochondria] + 198.413 prot_O15528 [extracellular] → calcitriol [mitochondria] + H2O [mitochondria] + NADP+ [mitochondria]. (No1), encoded by CYP27B1.
- calcitriol [mitochondria] + H+ [mitochondria] + NADPH [mitochondria] + O2 [mitochondria] + 0.0396825 prot_Q07973 [extracellular] → calcitroic acid [mitochondria] + H2O [mitochondria] + NADP+ [mitochondria]. (No1), encoded by CYP24A1.
- calcitriol [mitochondria] + H+ [mitochondria] + NADPH [mitochondria] + O2 [mitochondria] + 0.0396825 prot_Q07973 [extracellular] → calcitetrol [mitochondria] + H2O [mitochondria] + NADP+ [mitochondria]. (No1), encoded by CYP24A1.
- calcitetrol [mitochondria] + NADPH [mitochondria] + O2 [mitochondria] + 1.17702e-05 prot_Q9Y2Z9 [extracellular] → 24-oxo-1alpha,25-dihydroxyvitamin D3 [mitochondria] + H+ [mitochondria] + H2O [mitochondria] + NADP+ [mitochondria]. (No1), encoded by COQ6.
- 24-oxo-1alpha,25-dihydroxyvitamin D3 [mitochondria] + H+ [mitochondria] + NADPH [mitochondria] + O2 [mitochondria] + 1.17702e-05 prot_Q9Y2Z9 [extracellular] → 24-oxo-1alpha,23,25-trihydroxyvitamin D3 [mitochondria] + H2O [mitochondria] + NADP+ [mitochondria]. (No1), encoded by COQ6.
- 63.1512 prot_pool [peroxisome] → prot_O15530 [extracellular]. draw_prot_O15530, encoded by PDK1 PDK1.
- pmet_HMR_9577 [cytosol] + 1.73611 prot_O15530 [extracellular] → ADP [cytosol] + phosphoprotein [cytosol]. (No159), no gene assigned.
- 90.9322 prot_pool [peroxisome] → prot_O43143 [extracellular]. draw_prot_O43143, encoded by DHX15.
- 58.4486 prot_pool [peroxisome] → prot_O43172 [extracellular]. draw_prot_O43172, encoded by PRPF4.
- pmet_HMR_9577 [cytosol] + 2.13675e-06 prot_O43172 [extracellular] → ADP [cytosol] + phosphoprotein [cytosol]. (No151), no gene assigned.
- 56.1982 prot_pool [peroxisome] → prot_O43174 [extracellular]. draw_prot_O43174, encoded by CYP26A1.
- NADPH [cytosol] + O2 [cytosol] + retinol [cytosol] + 1.17702e-05 prot_O43174 [extracellular] → 4-oxoretinol [cytosol] + H+ [cytosol] + H2O [cytosol] + NADP+ [cytosol]. (No1), encoded by CYP26A1.
- 13-cis-retinal [cytosol] + H+ [cytosol] + NADPH [cytosol] + O2 [cytosol] + 1.17702e-05 prot_O43174 [extracellular] → 4-OH-13-cis-retinal [cytosol] + H2O [cytosol] + NADP+ [cytosol]. (No1), encoded by CYP26A1.
- 13-cis-retinal [endoplasmic reticulum] + H+ [endoplasmic reticulum] + NADPH [endoplasmic reticulum] + O2 [endoplasmic reticulum] + 1.17702e-05 prot_O43174 [extracellular] → 4-OH-13-cis-retinal [endoplasmic reticulum] + H2O [endoplasmic reticulum] + NADP+ [endoplasmic reticulum]. (No1), encoded by CYP26A1.
- H+ [cytosol] + NADPH [cytosol] + O2 [cytosol] + retinoate [cytosol] + 1.17702e-05 prot_O43174 [extracellular] → 4-hydroxy-all-trans-retinoate [cytosol] + H2O [cytosol] + NADP+ [cytosol]. (No1), encoded by CYP26A1.
- 4-hydroxy-all-trans-retinoate [cytosol] + NADPH [cytosol] + O2 [cytosol] + 1.17702e-05 prot_Q9NR63 [extracellular] → 4-oxo-all-trans-retinoate [cytosol] + H+ [cytosol] + H2O [cytosol] + NADP+ [cytosol]. (No1), encoded by CYP26B1.
- H+ [endoplasmic reticulum] + NADPH [endoplasmic reticulum] + O2 [endoplasmic reticulum] + retinoate [endoplasmic reticulum] + 1.17702e-05 prot_O43174 [extracellular] → 4-hydroxy-all-trans-retinoate [endoplasmic reticulum] + H2O [endoplasmic reticulum] + NADP+ [endoplasmic reticulum]. (No1), encoded by CYP26A1.
- 4-hydroxy-all-trans-retinoate [endoplasmic reticulum] + NADPH [endoplasmic reticulum] + O2 [endoplasmic reticulum] + 1.17702e-05 prot_Q9NR63 [extracellular] → 4-oxo-all-trans-retinoate [endoplasmic reticulum] + H+ [endoplasmic reticulum] + H2O [endoplasmic reticulum] + NADP+ [endoplasmic reticulum]. (No1), encoded by CYP26B1.
- 56.65 prot_pool [peroxisome] → prot_O43175 [extracellular]. draw_prot_O43175, encoded by PHGDH.
- pmet_HMR_3839 [cytosol] + 8.93176e-07 prot_O43175 [extracellular] → 3-phosphonooxypyruvate [cytosol] + H+ [cytosol] + NADH [cytosol]. (No1), no gene assigned.
- 3.5251e-08 prot_O43175 [extracellular] + pmet_HMR_3839_REV [cytosol] → 3-phospho-D-glycerate [cytosol] + NAD+ [cytosol]. (reversible) (No1), no gene assigned.
- 20.1078 prot_pool [peroxisome] → prot_O43181 [extracellular]. draw_prot_O43181, encoded by NDUFS4.
- pmet_HMR_6921 [mitochondria] + 2.37417e-07 prot_O43181 [extracellular] → 4 H+ [cytosol] + NAD+ [mitochondria] + ubiquinol [mitochondria]. (No26), no gene assigned.
- 69.4328 prot_pool [peroxisome] → prot_O43187 [extracellular]. draw_prot_O43187, encoded by IRAK2.
- pmet_HMR_9577 [cytosol] + 2.13675e-06 prot_O43187 [extracellular] → ADP [cytosol] + phosphoprotein [cytosol]. (No139), no gene assigned.
- 70.8324 prot_pool [peroxisome] → prot_O43252 [extracellular]. draw_prot_O43252, encoded by PAPSS1.
- ATP [cytosol] + selenate [cytosol] + 6.31313e-05 prot_O43252 [extracellular] → adenylylselenate [cytosol] + PPi [cytosol]. (No1), encoded by PAPSS1.
- adenylylselenate [cytosol] + ATP [cytosol] + 6.31313e-05 prot_O43252 [extracellular] → 3-phosphoadenylylselenate [cytosol] + ADP [cytosol]. (No1), encoded by PAPSS1.
- 68.0015 prot_pool [peroxisome] → prot_O43272 [extracellular]. draw_prot_O43272, encoded by PRODH.
- pmet_HMR_3838 [mitochondria] + 8.29187e-06 prot_O43272 [extracellular] → proline [mitochondria] + ubiquinone [mitochondria]. (No1), no gene assigned.
- 8.29187e-06 prot_O43272 [extracellular] + pmet_HMR_8611 [mitochondria] → 1-pyrroline-5-carboxylate [mitochondria] + FADH2 [mitochondria]. (No1), no gene assigned.
- 8.29187e-06 prot_O43272 [extracellular] + pmet_HMR_3838_REV [mitochondria] → 1-pyrroline-5-carboxylate [mitochondria] + ubiquinol [mitochondria]. (reversible) (No1), no gene assigned.
- 108.295 prot_pool [peroxisome] → prot_O43283 [extracellular]. draw_prot_O43283, encoded by MAP3K13.
- pmet_HMR_9577 [cytosol] + 0.00106838 prot_O43283 [extracellular] → ADP [cytosol] + phosphoprotein [cytosol]. (No34), no gene assigned.
- 45.1181 prot_pool [peroxisome] → prot_O43286 [extracellular]. draw_prot_O43286, encoded by B4GALT5.
- G00031 [Golgi apparatus] + UDP-galactose [Golgi apparatus] + 5.46162e-08 prot_O43286 [extracellular] → G00032 [Golgi apparatus] + UDP [Golgi apparatus]. (No1), encoded by B4GALT5.
- 1.09232e-07 prot_O43286 [extracellular] + pmet_HMR_7333 [Golgi apparatus] → l2fn2m2masn [Golgi apparatus] + 2 UDP [Golgi apparatus]. (No3), no gene assigned.
- 2 CMP-N-acetylneuraminate [Golgi apparatus] + l2fn2m2masn [Golgi apparatus] + 0.00094162 prot_P15907 [extracellular] → 2 CMP [Golgi apparatus] + PA6 [Golgi apparatus]. (No1), encoded by ST6GAL1.
- 5.46162e-08 prot_O43286 [extracellular] + pmet_HMR_0765 [endoplasmic reticulum] → LacCer pool [endoplasmic reticulum] + UDP [endoplasmic reticulum]. (No17), no gene assigned.
- 5.46162e-08 prot_O43286 [extracellular] + pmet_HMR_0924 [cytosol] → digalactosylceramide [cytosol] + UDP [cytosol]. (No17), no gene assigned.
- 5.46162e-08 prot_O43286 [extracellular] + pmet_HMR_0925 [Golgi apparatus] → digalactosylceramide [Golgi apparatus] + UDP [Golgi apparatus]. (No17), no gene assigned.
- 5.46162e-08 prot_O43286 [extracellular] + pmet_HMR_0926 [cytosol] → LacCer pool [cytosol] + UDP [cytosol]. (No17), no gene assigned.
- 5.46162e-08 prot_O43286 [extracellular] + pmet_HMR_7337 [Golgi apparatus] → keratan sulfate I biosynthesis, precursor 3 [Golgi apparatus] + UDP [Golgi apparatus]. (No3), no gene assigned.
- 5.46162e-08 prot_O43286 [extracellular] + pmet_HMR_7340 [Golgi apparatus] → keratan sulfate I biosynthesis, precursor 6 [Golgi apparatus] + UDP [Golgi apparatus]. (No3), no gene assigned.
- 5.46162e-08 prot_O43286 [extracellular] + pmet_HMR_7343 [Golgi apparatus] → keratan sulfate I biosynthesis, precursor 9 [Golgi apparatus] + UDP [Golgi apparatus]. (No3), no gene assigned.
- 5.46162e-08 prot_O43286 [extracellular] + pmet_HMR_7346 [Golgi apparatus] → keratan sulfate I biosynthesis, precursor 12 [Golgi apparatus] + UDP [Golgi apparatus]. (No3), no gene assigned.
- 5.46162e-08 prot_O43286 [extracellular] + pmet_HMR_7349 [Golgi apparatus] → keratan sulfate I biosynthesis, precursor 15 [Golgi apparatus] + UDP [Golgi apparatus]. (No3), no gene assigned.
- 5.46162e-08 prot_O43286 [extracellular] + pmet_HMR_7352 [Golgi apparatus] → keratan sulfate I biosynthesis, precursor 18 [Golgi apparatus] + UDP [Golgi apparatus]. (No3), no gene assigned.
- 5.46162e-08 prot_O43286 [extracellular] + pmet_HMR_7355 [Golgi apparatus] → keratan sulfate I biosynthesis, precursor 21 [Golgi apparatus] + UDP [Golgi apparatus]. (No3), no gene assigned.
- 5.46162e-08 prot_O43286 [extracellular] + pmet_HMR_7358 [Golgi apparatus] → keratan sulfate I biosynthesis, precursor 24 [Golgi apparatus] + UDP [Golgi apparatus]. (No3), no gene assigned.
- 5.46162e-08 prot_O43286 [extracellular] + pmet_HMR_7361 [Golgi apparatus] → keratan sulfate I biosynthesis, precursor 27 [Golgi apparatus] + UDP [Golgi apparatus]. (No3), no gene assigned.
- 5.46162e-08 prot_O43286 [extracellular] + pmet_HMR_7364 [Golgi apparatus] → keratan sulfate I biosynthesis, precursor 30 [Golgi apparatus] + UDP [Golgi apparatus]. (No3), no gene assigned.
- 5.46162e-08 prot_O43286 [extracellular] + pmet_HMR_7367 [Golgi apparatus] → keratan sulfate I biosynthesis, precursor 33 [Golgi apparatus] + UDP [Golgi apparatus]. (No3), no gene assigned.
- 5.46162e-08 prot_O43286 [extracellular] + pmet_HMR_7370 [Golgi apparatus] → keratan sulfate I biosynthesis, precursor 36 [Golgi apparatus] + UDP [Golgi apparatus]. (No3), no gene assigned.
- 5.46162e-08 prot_O43286 [extracellular] + pmet_HMR_7443 [Golgi apparatus] → keratan sulfate II biosynthesis, precursor 2 [Golgi apparatus] + UDP [Golgi apparatus]. (No3), no gene assigned.
- 5.46162e-08 prot_O43286 [extracellular] + pmet_HMR_7445 [Golgi apparatus] → keratan sulfate II biosynthesis, precursor 4 [Golgi apparatus] + UDP [Golgi apparatus]. (No3), no gene assigned.
- 5.46162e-08 prot_O43286 [extracellular] + pmet_HMR_7448 [Golgi apparatus] → keratan sulfate II biosynthesis, precursor 7 [Golgi apparatus] + UDP [Golgi apparatus]. (No3), no gene assigned.
- 5.46162e-08 prot_O43286 [extracellular] + pmet_HMR_7451 [Golgi apparatus] → keratan sulfate II biosynthesis, precursor 10 [Golgi apparatus] + UDP [Golgi apparatus]. (No3), no gene assigned.
- 1.09232e-07 prot_O43286 [extracellular] + pmet_HMR_7471 [Golgi apparatus] → keratan sulfate II (core 4-linked), biosynthesis, precursor 1 [Golgi apparatus] + 2 UDP [Golgi apparatus]. (No3), no gene assigned.
- 5.46162e-08 prot_O43286 [extracellular] + pmet_HMR_7474 [Golgi apparatus] → keratan sulfate II (core 4-linked), biosynthesis, precursor 4 [Golgi apparatus] + UDP [Golgi apparatus]. (No3), no gene assigned.
- 5.46162e-08 prot_O43286 [extracellular] + pmet_HMR_7477 [Golgi apparatus] → keratan sulfate II (core 4-linked), biosynthesis, precursor 7 [Golgi apparatus] + UDP [Golgi apparatus]. (No3), no gene assigned.
- 5.46162e-08 prot_O43286 [extracellular] + pmet_HMR_7480 [Golgi apparatus] → keratan sulfate II (core 4-linked), biosynthesis, precursor 10 [Golgi apparatus] + UDP [Golgi apparatus]. (No3), no gene assigned.
- 67.6228 prot_pool [peroxisome] → prot_O43292 [extracellular]. draw_prot_O43292, encoded by GPAA1.
- pmet_HMR_8402 [endoplasmic reticulum] + 7.01459e-10 prot_O43292 [extracellular] → em2emgacpail [endoplasmic reticulum] + gpi [endoplasmic reticulum]. (No5), no gene assigned.
- em2emgacpail [endoplasmic reticulum] + H2O [endoplasmic reticulum] + 2.20109e-08 prot_Q75T13 [extracellular] → dem2emgacpail [endoplasmic reticulum] + palmitate [endoplasmic reticulum]. (No1), encoded by PGAP1.
- 7.01459e-10 prot_O43292 [extracellular] + pmet_HMR_8404 [endoplasmic reticulum] → gpi [endoplasmic reticulum] + gpi [endoplasmic reticulum]. (No5), no gene assigned.
- gpi [endoplasmic reticulum] + H2O [endoplasmic reticulum] + 2.20109e-08 prot_Q75T13 [extracellular] → dgpi [endoplasmic reticulum] + palmitate [endoplasmic reticulum]. (No1), encoded by PGAP1.
- 7.01459e-10 prot_O43292 [extracellular] + pmet_HMR_8406 [endoplasmic reticulum] → gpi [endoplasmic reticulum] + m3gacpail [endoplasmic reticulum]. (No5), no gene assigned.
- 7.01459e-10 prot_O43292 [extracellular] + pmet_HMR_8407 [endoplasmic reticulum] → gpi [endoplasmic reticulum] + mem2emgacpail [endoplasmic reticulum]. (No5), no gene assigned.
- 52.5351 prot_pool [peroxisome] → prot_O43293 [extracellular]. draw_prot_O43293, encoded by DAPK3.
- pmet_HMR_9577 [cytosol] + 1.73611 prot_O43293 [extracellular] → ADP [cytosol] + phosphoprotein [cytosol]. (No216), no gene assigned.
- 130.614 prot_pool [peroxisome] → prot_O43306 [extracellular]. draw_prot_O43306, encoded by ADCY6.
- pmet_HMR_4000 [cytosol] + 8.16993e-06 prot_O43306 [extracellular] → cAMP [cytosol] + PPi [cytosol]. (No4), no gene assigned.
- 8.16993e-06 prot_O43306 [extracellular] + pmet_HMR_4022 [cytosol] → cGMP [cytosol] + PPi [cytosol]. (No4), no gene assigned.
- 140.405 prot_pool [peroxisome] → prot_O43314 [extracellular]. draw_prot_O43314, encoded by PPIP5K2.
- pmet_HMR_7652 [cytosol] + 7.30994e-06 prot_O43314 [extracellular] → 5-pp-inspP5 [cytosol] + ADP [cytosol]. (No2), no gene assigned.
- 5-pp-inspP5 [cytosol] + H2O [cytosol] + 1.15741e-06 prot_Q9NZJ9 [extracellular] → myo-inositol-hexakisphosphate [cytosol] + Pi [cytosol]. (No1), encoded by NUDT4.
- 7.30994e-06 prot_O43314 [extracellular] + pmet_HMR_7654 [nucleus] → myo-inositol-hexakisphosphate [nucleus] + Pi [nucleus]. (No2), no gene assigned.
- 7.30994e-06 prot_O43314 [extracellular] + pmet_HMR_7656 [cytosol] → 1D-myo-inositol-bisdiphosphate-tetrakisphosphate [cytosol] + ADP [cytosol]. (No1), no gene assigned.
- 7.30994e-06 prot_O43314 [extracellular] + pmet_HMR_8835 [cytosol] → 1D-myo-inositol-1,3,4,5,6-pentakisphosphate [cytosol] + Pi [cytosol] + PPi [cytosol]. (No2), no gene assigned.
- 1D-myo-inositol-1,3,4,5,6-pentakisphosphate [cytosol] + ADP [cytosol] + 1.38889e-05 prot_Q13572 [extracellular] → 1D-myo-inositol-3,4,5,6-tetrakisphosphate [cytosol] + ATP [cytosol]. (No1), encoded by ITPK1.
- 1D-myo-inositol-3,4,5,6-tetrakisphosphate [cytosol] + ATP [cytosol] + 1.38889e-05 prot_Q13572 [extracellular] → 1D-myo-inositol-1,3,4,5,6-pentakisphosphate [cytosol] + ADP [cytosol]. (reversible) (No1), encoded by ITPK1.
- 1D-myo-inositol-1,3,4,5,6-pentakisphosphate [cytosol] + ATP [cytosol] + 0.000378444 prot_Q9H8X2 [extracellular] → ADP [cytosol] + myo-inositol-hexakisphosphate [cytosol]. (No1), encoded by IPPK.
- 7.30994e-06 prot_O43314 [extracellular] + pmet_HMR_8836 [nucleus] → 1D-myo-inositol-1,3,4,5,6-pentakisphosphate [nucleus] + Pi [nucleus] + PPi [nucleus]. (No2), no gene assigned.
- 67.1956 prot_pool [peroxisome] → prot_O43318 [extracellular]. draw_prot_O43318, encoded by MAP3K7.
- pmet_HMR_9577 [cytosol] + 0.00106838 prot_O43318 [extracellular] → ADP [cytosol] + phosphoprotein [cytosol]. (No145), no gene assigned.
- 61.1945 prot_pool [peroxisome] → prot_O43353 [extracellular]. draw_prot_O43353, encoded by RIPK2.
- pmet_HMR_9577 [cytosol] + 5.05051e-06 prot_O43353 [extracellular] → ADP [cytosol] + phosphoprotein [cytosol]. (No67), no gene assigned.
- 173.102 prot_pool [peroxisome] → prot_O43426 [extracellular]. draw_prot_O43426, encoded by SYNJ1.
- pmet_HMR_6552 [cytosol] + 0.000128156 prot_O43426 [extracellular] → 1-phosphatidyl-1D-myo-inositol-4-phosphate [cytosol] + Pi [cytosol]. (No4), no gene assigned.
- 47.907 prot_pool [peroxisome] → prot_O43463 [extracellular]. draw_prot_O43463, encoded by SUV39H1.
- pmet_HMR_6975 [cytosol] + 0.0455373 prot_O43463 [extracellular] → N6-methyl-L-lysine [cytosol] + SAH [cytosol]. (No4), no gene assigned.
- 0.0455373 prot_O43463 [extracellular] + pmet_HMR_6976 [cytosol] → N6,N6-dimethyl-L-lysine [cytosol] + SAH [cytosol]. (No4), no gene assigned.
- 0.0455373 prot_O43463 [extracellular] + pmet_HMR_6977 [cytosol] → N6,N6,N6-trimethyl-L-lysine [cytosol] + SAH [cytosol]. (No4), no gene assigned.
- 0.0455373 prot_O43463 [extracellular] + pmet_HMR_8025 [nucleus] → histone-N6-methyl-L-lysine [nucleus] + SAH [nucleus]. (No4), no gene assigned.
- 0.0455373 prot_O43463 [extracellular] + pmet_HMR_8026 [nucleus] → N6,N6-dimethyl-L-lysine [nucleus] + SAH [nucleus]. (No4), no gene assigned.
- 0.0455373 prot_O43463 [extracellular] + pmet_HMR_8027 [nucleus] → N6,N6,N6-trimethyl-L-lysine [nucleus] + SAH [nucleus]. (No4), no gene assigned.
- 39.5887 prot_pool [peroxisome] → prot_O43488 [extracellular]. draw_prot_O43488, encoded by AKR7A2.
- pmet_HMR_8341 [cytosol] + 1.55183e-06 prot_O43488 [extracellular] → L-arabitol [cytosol] + NADP+ [cytosol]. (No1), no gene assigned.
- 1.55183e-06 prot_O43488 [extracellular] + pmet_HMR_8497 [cytosol] → hydroxyacetone [cytosol] + NADP+ [cytosol]. (No1), no gene assigned.
- 1.55183e-06 prot_O43488 [extracellular] + pmet_HMR_8500 [cytosol] → NADP+ [cytosol] + propane-1,2-diol [cytosol]. (No1), no gene assigned.
- 1.55183e-06 prot_O43488 [extracellular] + pmet_HMR_8509 [cytosol] → NADP+ [cytosol] + propane-1,2-diol [cytosol]. (No1), no gene assigned.
- aflatoxin B1 dialdehyde [cytosol] + 3.85802e-09 prot_O43488 [extracellular] → 1,2,3,4-tetrahydro-alpha,7-dihydroxy-beta-(hydroxymethyl)-9-methoxy-3,4-dioxocyclopenta[c][1]benzopyran-6-propanal [cytosol]. (No1), encoded by AKR7A2.
- 1,2,3,4-tetrahydro-alpha,7-dihydroxy-beta-(hydroxymethyl)-9-methoxy-3,4-dioxocyclopenta[c][1]benzopyran-6-propanal [cytosol] + 3.85802e-09 prot_O43488 [extracellular] → 6-[2,3-dihydroxy-1-(hydroxymethyl)propyl]-1,2-dihydro-7-hydroxy-9-methoxy-cyclopenta[c][1]benzopyran-3,4-dione [cytosol]. (No1), encoded by AKR7A2.
- aflatoxin B1 dialdehyde [cytosol] + 3.85802e-09 prot_O43488 [extracellular] → alpha-(1,2-dihydroxyethyl)-1,2,3,4-tetrahydro-7-hydroxy-9-methoxy-3,4-dioxocyclopenta[c][1]benzopyran-6-acetaldehyde [cytosol]. (No1), encoded by AKR7A2.
- alpha-(1,2-dihydroxyethyl)-1,2,3,4-tetrahydro-7-hydroxy-9-methoxy-3,4-dioxocyclopenta[c][1]benzopyran-6-acetaldehyde [cytosol] + 3.85802e-09 prot_O43488 [extracellular] → 6-[2,3-dihydroxy-1-(hydroxymethyl)propyl]-1,2-dihydro-7-hydroxy-9-methoxy-cyclopenta[c][1]benzopyran-3,4-dione [cytosol]. (No1), encoded by AKR7A2.
- 47.1187 prot_pool [peroxisome] → prot_O43505 [extracellular]. draw_prot_O43505, encoded by B3GNT6 B3GNT6.
- pmet_HMR_0889 [cytosol] + 0.000298686 prot_O43505 [extracellular] → nLc5Cer [cytosol] + UDP [cytosol]. (No2), no gene assigned.
- 0.000298686 prot_O43505 [extracellular] + pmet_HMR_0891 [cytosol] → nLc7Cer [cytosol] + UDP [cytosol]. (No2), no gene assigned.
- 0.000298686 prot_O43505 [extracellular] + pmet_HMR_7336 [Golgi apparatus] → keratan sulfate I biosynthesis, precursor 2 [Golgi apparatus] + UDP [Golgi apparatus]. (No2), no gene assigned.
- 0.000298686 prot_O43505 [extracellular] + pmet_HMR_7338 [Golgi apparatus] → keratan sulfate I biosynthesis, precursor 4 [Golgi apparatus] + UDP [Golgi apparatus]. (No2), no gene assigned.
- 0.000298686 prot_O43505 [extracellular] + pmet_HMR_7341 [Golgi apparatus] → keratan sulfate I biosynthesis, precursor 7 [Golgi apparatus] + UDP [Golgi apparatus]. (No2), no gene assigned.
- 0.000298686 prot_O43505 [extracellular] + pmet_HMR_7344 [Golgi apparatus] → keratan sulfate I biosynthesis, precursor 10 [Golgi apparatus] + UDP [Golgi apparatus]. (No2), no gene assigned.
- 0.000298686 prot_O43505 [extracellular] + pmet_HMR_7347 [Golgi apparatus] → keratan sulfate I biosynthesis, precursor 13 [Golgi apparatus] + UDP [Golgi apparatus]. (No2), no gene assigned.
- 0.000298686 prot_O43505 [extracellular] + pmet_HMR_7350 [Golgi apparatus] → keratan sulfate I biosynthesis, precursor 16 [Golgi apparatus] + UDP [Golgi apparatus]. (No2), no gene assigned.
- 0.000298686 prot_O43505 [extracellular] + pmet_HMR_7353 [Golgi apparatus] → keratan sulfate I biosynthesis, precursor 19 [Golgi apparatus] + UDP [Golgi apparatus]. (No2), no gene assigned.
- 0.000298686 prot_O43505 [extracellular] + pmet_HMR_7356 [Golgi apparatus] → keratan sulfate I biosynthesis, precursor 22 [Golgi apparatus] + UDP [Golgi apparatus]. (No2), no gene assigned.
- 0.000298686 prot_O43505 [extracellular] + pmet_HMR_7359 [Golgi apparatus] → keratan sulfate I biosynthesis, precursor 25 [Golgi apparatus] + UDP [Golgi apparatus]. (No2), no gene assigned.
- 0.000298686 prot_O43505 [extracellular] + pmet_HMR_7362 [Golgi apparatus] → keratan sulfate I biosynthesis, precursor 28 [Golgi apparatus] + UDP [Golgi apparatus]. (No2), no gene assigned.
- 0.000298686 prot_O43505 [extracellular] + pmet_HMR_7365 [Golgi apparatus] → keratan sulfate I biosynthesis, precursor 31 [Golgi apparatus] + UDP [Golgi apparatus]. (No2), no gene assigned.
- 0.000298686 prot_O43505 [extracellular] + pmet_HMR_7368 [Golgi apparatus] → keratan sulfate I biosynthesis, precursor 34 [Golgi apparatus] + UDP [Golgi apparatus]. (No2), no gene assigned.
- 0.000298686 prot_O43505 [extracellular] + pmet_HMR_7444 [Golgi apparatus] → keratan sulfate II biosynthesis, precursor 3 [Golgi apparatus] + UDP [Golgi apparatus]. (No2), no gene assigned.
- 0.000298686 prot_O43505 [extracellular] + pmet_HMR_7446 [Golgi apparatus] → keratan sulfate II biosynthesis, precursor 5 [Golgi apparatus] + UDP [Golgi apparatus]. (No2), no gene assigned.
- 0.000298686 prot_O43505 [extracellular] + pmet_HMR_7449 [Golgi apparatus] → keratan sulfate II biosynthesis, precursor 8 [Golgi apparatus] + UDP [Golgi apparatus]. (No2), no gene assigned.
- 0.000298686 prot_O43505 [extracellular] + pmet_HMR_7473 [Golgi apparatus] → keratan sulfate II (core 4-linked), biosynthesis, precursor 3 [Golgi apparatus] + UDP [Golgi apparatus]. (No2), no gene assigned.
- 0.000298686 prot_O43505 [extracellular] + pmet_HMR_7475 [Golgi apparatus] → keratan sulfate II (core 4-linked), biosynthesis, precursor 5 [Golgi apparatus] + UDP [Golgi apparatus]. (No2), no gene assigned.
- 0.000298686 prot_O43505 [extracellular] + pmet_HMR_7478 [Golgi apparatus] → keratan sulfate II (core 4-linked), biosynthesis, precursor 8 [Golgi apparatus] + UDP [Golgi apparatus]. (No2), no gene assigned.
- 143.694 prot_pool [peroxisome] → prot_O43520 [extracellular]. draw_prot_O43520, encoded by ATP8B1.
- 42.2064 prot_pool [peroxisome] → prot_O43529 [extracellular]. draw_prot_O43529, encoded by CHST10.
- pmet_HMR_6829 [cytosol] + 0.000534188 prot_O43529 [extracellular] → 3,3-diiodo-L-thyronine-4-O-sulfate [cytosol] + PAP [cytosol]. (No2), no gene assigned.
- 13.3627 prot_pool [peroxisome] → prot_O43612 [extracellular]. draw_prot_O43612, encoded by PPOX.
- 3 O2 [mitochondria] + protoporphyrinogen IX [mitochondria] + 0.00555556 prot_O43612 [extracellular] → 3 H2O2 [mitochondria] + protoporphyrin [mitochondria]. (No1), encoded by PPOX.
- Fe2+ [mitochondria] + protoporphyrin [mitochondria] + 0.00277778 prot_P22830 [extracellular] → 2 H+ [cytosol] + heme [mitochondria]. (No1), encoded by FECH.
- apocytochrome-C [mitochondria] + heme [mitochondria] + 1.52625e-07 prot_P53701 [extracellular] → cytochrome-C [mitochondria]. (No1), encoded by HCCS.
- 3 O2 [cytosol] + protoporphyrinogen IX [cytosol] + 0.00555556 prot_O43612 [extracellular] → 3 H2O2 [cytosol] + protoporphyrin [cytosol]. (No1), encoded by PPOX.
- 21.7501 prot_pool [peroxisome] → prot_O43674 [extracellular]. draw_prot_O43674, encoded by NDUFB5.
- pmet_HMR_6921 [mitochondria] + 2.37417e-07 prot_O43674 [extracellular] → 4 H+ [cytosol] + NAD+ [mitochondria] + ubiquinol [mitochondria]. (No17), no gene assigned.
- 11.4018 prot_pool [peroxisome] → prot_O43676 [extracellular]. draw_prot_O43676, encoded by NDUFB3.
- pmet_HMR_6921 [mitochondria] + 2.37417e-07 prot_O43676 [extracellular] → 4 H+ [cytosol] + NAD+ [mitochondria] + ubiquinol [mitochondria]. (No11), no gene assigned.
- 8.73419 prot_pool [peroxisome] → prot_O43677 [extracellular]. draw_prot_O43677, encoded by NDUFC1.
- pmet_HMR_6921 [mitochondria] + 2.37417e-07 prot_O43677 [extracellular] → 4 H+ [cytosol] + NAD+ [mitochondria] + ubiquinol [mitochondria]. (No7), no gene assigned.
- 10.9215 prot_pool [peroxisome] → prot_O43678 [extracellular]. draw_prot_O43678, encoded by NDUFA2.
- pmet_HMR_6921 [mitochondria] + 2.37417e-07 prot_O43678 [extracellular] → 4 H+ [cytosol] + NAD+ [mitochondria] + ubiquinol [mitochondria]. (No16), no gene assigned.
- 122.374 prot_pool [peroxisome] → prot_O43683 [extracellular]. draw_prot_O43683, encoded by BUB1.
- pmet_HMR_9577 [cytosol] + 1.73611 prot_O43683 [extracellular] → ADP [cytosol] + phosphoprotein [cytosol]. (No223), no gene assigned.
- 24.2121 prot_pool [peroxisome] → prot_O43708 [extracellular]. draw_prot_O43708, encoded by GSTZ1.
- 4-maleylacetoacetate [cytosol] + 5.98659e-07 prot_O43708 [extracellular] → fumarylacetoacetate [cytosol]. (No1), encoded by GSTZ1.
- fumarylacetoacetate [cytosol] + H2O [cytosol] + 1.28885e-07 prot_P16930 [extracellular] → acetoacetate [cytosol] + fumarate [cytosol]. (No1), encoded by FAH.
- acetoacetate [cytosol] + ATP [cytosol] + CoA [cytosol] + 6.33714e-05 prot_Q86V21 [extracellular] → acetoacetyl-CoA [cytosol] + AMP [cytosol] + PPi [cytosol]. (No1), encoded by AACS.
- 2.89352e-08 prot_O43708 [extracellular] + pmet_HMR_6815 [cytosol] → dopaminochrome [cytosol] + GSH [cytosol]. (No4), no gene assigned.
- 2.02758e-07 prot_O43708 [extracellular] + pmet_HMR_1050 [cytosol] → hepoxilin A3-c [cytosol]. (No4), no gene assigned.
- 2.02758e-07 prot_O43708 [extracellular] + pmet_HMR_1054 [peroxisome] → hepoxilin A3-c [peroxisome]. (No4), no gene assigned.
- 2.02758e-07 prot_O43708 [extracellular] + pmet_HMR_1119 [cytosol] → 12-oxo-c-LTB3 [cytosol]. (No4), no gene assigned.
- 2.02758e-07 prot_O43708 [extracellular] + pmet_HMR_1120 [mitochondria] → 12-oxo-c-LTB3 [mitochondria]. (No4), no gene assigned.
- 2.02758e-07 prot_O43708 [extracellular] + pmet_HMR_1121 [endoplasmic reticulum] → 12-oxo-c-LTB3 [endoplasmic reticulum]. (No4), no gene assigned.
- 2.02758e-07 prot_O43708 [extracellular] + pmet_HMR_1122 [peroxisome] → 12-oxo-c-LTB3 [peroxisome]. (No4), no gene assigned.
- 2.89352e-08 prot_O43708 [extracellular] + pmet_HMR_2068 [cytosol] → estrone-2,3-quinone [cytosol] + GSH [cytosol]. (No4), no gene assigned.
- 2.89352e-08 prot_O43708 [extracellular] + pmet_HMR_2069 [mitochondria] → estrone-2,3-quinone [mitochondria] + GSH [mitochondria]. (No4), no gene assigned.